Porphyrin and chlorophyll metabolism in Gardnerella vaginalis ATCC 14018 = JCM 11026
Subsystem of 585528.6 (emmamglass/bacterialvaginosis_interactions), a genome-scale metabolic model of Gardnerella vaginalis ATCC 14018 = JCM 11026. It holds 9 reactions and 9 genes.
The model file names no subsystems; reactions are grouped by the subsystem or pathway that their identifiers have in BiGG, VMH, KEGG or MetaCyc, so a group may be only a fragment of its pathway.
The model names genes by KEGG entries, such as pth:PTH_0951. These are probably homologs, not this organism's own genes.

1. S-Adenosyl-L-Methionine:Cobalt-Precorrin-5B (C1)-Methyltransferase (rxn07587_c), EC 2.1.1.195
   Cobalt-precorrin 5B + S-Adenosyl-L-methionine <=> Cobalt-precorrin 6 + S-Adenosyl-homocysteine + H+  (cytosol)
   Genes: pth:PTH_0951 or fpra:CG447_11805

2. 3-vinylbacteriochlorophyllide-a:ferredoxin oxidoreductase (rxn15923_c)
   Chlorophyllide + Reducedferredoxin + 2 H+ <=> 2-deacetyl-2-vinyl bacteriochlorophyllide a + Oxidizedferredoxin  (cytosol)
   Genes: paa:Paes_1535

3. 3-hydroxyethylbacteriochlorophyllide-a:ferredoxin oxidoreductase (rxn15930_c)
   2-devinyl-2-hydroxyethylchlorophyllide a + 2 H+ + Reducedferredoxin <=> 3-Hydroxyethylbacteriochlorophyllide a + Oxidizedferredoxin  (cytosol)
   Genes: paa:Paes_1535

4. adenosylcobyric acid synthase (glutamine-hydrolysing) (rxn03540_c), EC 6.3.5.10
   Adenosyl cobyrinate diamide + 4 H2O + 4 ATP + 4 L-Glutamine <=> Adenosylcobyric acid + 4 ADP + 4 Phosphate + 4 L-Glutamate + 4 H+  (cytosol)
   Genes: fpra:CG447_11875

5. Coproporphyrinogen-Iii:S-Adenosyl-L-Methionine Oxidoreductase(Decarboxylating) (rxn32318_c), EC 1.3.98.3, 1.3.99.22
   CoproporphyrinogenIII + 2 S-Adenosyl-L-methionine <=> ProtoporphyrinogenIX + 2 5'-Deoxyadenosine + 2 CO2 + 2 L-Methionine  (cytosol)
   Genes: dfo:Dform_00671

6. Protoporphyrinogen Oxidase (rxn20627_c), EC 1.3.3.4
   3 O2 + ProtoporphyrinogenIX <=> 3 H2O2 + Protoporphyrin  (cytosol)

7. Magnesium-protoporphyrin IX chelatase (rxn38539_c), EC 6.6.1.1
   Mg + Protoporphyrin + H2O + ATP <=> Mg-protoporphyrin IX + ADP + Phosphate + 3 H+  (cytosol)
   Genes: ssan:NX02_18490 or mka:MK0192

8. (S)-4-Amino-5-oxopentanoate 4,5-aminomutase (rxn38136_c), EC 5.4.3.8
   L-Glutamate1-semialdehyde <=> 5-Aminolevulinate  (cytosol)
   Genes: ckp:ckrop_1905

9. Anaerobic Cobalt Chelatase (rxn37661_c), EC 4.99.1.3
   Co2+ + Sirohydrochlorin <=> Cobalt-precorrin 2 + 2 H+  (cytosol)
   Genes: kal:KALB_1452

Genes: pth:PTH_0951, fpra:CG447_11805, paa:Paes_1535, ssan:NX02_18490, mka:MK0192, fpra:CG447_11875, dfo:Dform_00671, ckp:ckrop_1905, kal:KALB_1452